Sterol Biosynthesis in an organism or community that the file does not name
Subsystem of YT_bin_29_pep (JianfengLiu1/Biohydrogen_GEMs_iMeta), a genome-scale metabolic model of an organism or community that the file does not name. It holds 7 reactions and 4 genes.
The model file names no subsystems; reactions are grouped by the subsystem or pathway that their identifiers have in BiGG, VMH, KEGG or MetaCyc, so a group may be only a fragment of its pathway.

reaction | equation | compartment | EC | gene rule | PMID
HMGCOAR: Hydroxymethylglutaryl CoA reductase | CoA + R Mevalonate + 2 NADP+ <=> 2 H+ + Hydroxymethylglutaryl CoA + 2 NADPH | cytosol | 1.1.1.34 | YT_bin_29_GM000801 | -
MEVK1: Mevalonate kinase  atp | ATP + R Mevalonate => R 5 Phosphomevalonate + ADP + H+ | cytosol | 2.7.1.36 | YT_bin_29_GM000267 | -
PMEVK: Phosphomevalonate kinase | R 5 Phosphomevalonate + ATP => R 5 Diphosphomevalonate + ADP | cytosol | 2.7.4.2 | - | -
DPMVD: Diphosphomevalonate decarboxylase | R 5 Diphosphomevalonate + ATP => ADP + CO2 + Isopentenyl diphosphate + Phosphate | cytosol | 4.1.1.33 | YT_bin_29_GM000791 | -
MEVK2: Mevalonate kinase  ctp | CTP + R Mevalonate => R 5 Phosphomevalonate + CDP + H+ | cytosol | 2.7.1.36 | YT_bin_29_GM000928 | -
MEVK3: Mevalonate kinase  gtp | GTP + R Mevalonate => R 5 Phosphomevalonate + GDP + H+ | cytosol | 2.7.1.36 | YT_bin_29_GM000928 | -
MEVK4: Mevalonate kinase  utp | R Mevalonate + UTP => R 5 Phosphomevalonate + H+ + UDP | cytosol | 2.7.1.36 | YT_bin_29_GM000928 | -

Genes: YT_bin_29_GM000791, YT_bin_29_GM000801, YT_bin_29_GM000267, YT_bin_29_GM000928